tRNA charging in an organism or community that the file does not name
Subsystem of GCA_000297775.1 (dienerlab/2026_strain_course), a genome-scale metabolic model of an organism or community that the file does not name. It holds 21 reactions and 21 genes.

reaction | equation | compartment | EC | gene rule | PMID
rxn06280_c0: L-Tyrosine:tRNA(Tyr) ligase (AMP-forming) | ATP + L-Tyrosine + tRNA(Tyr) <-> PPi + H+ + AMP + L-Tyrosyl-tRNA(Tyr) | cytosol | 6.1.1.1 | JH815518_1_16 | -
rxn06300_c0: L-Alanine:tRNA(Ala) ligase (AMP-forming) | ATP + L-Alanine + tRNA(Ala) <-> PPi + H+ + AMP + L-Alanyl-tRNA | cytosol | 6.1.1.7 | JH815513_1_177 | -
rxn06432_c0: L-Arginine:tRNA(Arg) ligase (AMP-forming) | ATP + L-Arginine + tRNA(Arg) <-> PPi + H+ + AMP + L-Arginyl-tRNA | cytosol | 6.1.1.19 | JH815514_1_315 | -
rxn06433_c0: L-Aspartate:tRNAAsn ligase (AMP-forming) | ATP + L-Aspartate + tRNA(Asn) -> PPi + H+ + AMP + Asp-tRNA(Asn) | cytosol | 6.1.1.23 | JH815514_1_132 | -
rxn06434_c0: L-Asparagine:tRNA(Asn) ligase (AMP-forming) | ATP + L-Asparagine + tRNA(Asn) <-> PPi + H+ + AMP + Asn-tRNA(Asn) | cytosol | 6.1.1.22 | - | -
rxn06435_c0: L-Cysteine:tRNA(Cys) ligase (AMP-forming) | ATP + L-Cysteine + tRNA(Cys) <-> PPi + H+ + AMP + L-Cysteinyl-tRNA(Cys) | cytosol | 6.1.1.16 | JH815519_1_76 | -
rxn06437_c0: L-Glutamine:tRNA(Gln) ligase (AMP-forming) | ATP + L-Glutamine + tRNA(Gln) <-> PPi + H+ + AMP + Gln-tRNA(Gln) | cytosol | 6.1.1.18 | JH815518_1_146 | -
rxn06438_c0: Glycine:tRNA(Gly) ligase (AMP-forming) | ATP + Glycine + tRNA(Gly) -> PPi + H+ + AMP + Glycyl-tRNA(Gly) | cytosol | 6.1.1.14 | JH815514_1_98 and JH815514_1_99 | -
rxn06439_c0: L-Histidine:tRNA(His) ligase (AMP-forming) | ATP + L-Histidine + tRNA(His) <-> PPi + H+ + AMP + L-Histidyl-tRNA(His) | cytosol | 6.1.1.21 | JH815513_1_344 | -
rxn06440_c0: L-Isoleucine:tRNA(Ile) ligase (AMP-forming) | ATP + L-Isoleucine + tRNA(Ile) -> PPi + H+ + AMP + L-Isoleucyl-tRNA(Ile) | cytosol | 6.1.1.5 | JH815517_1_33 or JH815518_1_153 | -
rxn06441_c0: L-Leucine:tRNA(Leu) ligase (AMP-forming) | ATP + L-Leucine + tRNA(Leu) <-> PPi + H+ + AMP + L-Leucyl-tRNA | cytosol | 6.1.1.4 | JH815517_1_77 | -
rxn06443_c0: L-Methionine:tRNAMet ligase (AMP-forming) | ATP + L-Methionine + tRNA(Met) <-> PPi + H+ + AMP + L-Methionyl-tRNA | cytosol | 6.1.1.10 | JH815514_1_80 | -
rxn06444_c0: L-Phenylalanine:tRNA(Ala) ligase (AMP-forming) | ATP + L-Phenylalanine + tRNA(Phe) <-> PPi + H+ + AMP + L-Phenylalanyl-tRNA(Phe) | cytosol | 6.1.1.20 | JH815513_1_376 and JH815513_1_377 | -
rxn06445_c0: L-Proline:tRNA(Pro) ligase (AMP-forming) | ATP + L-Proline + tRNA(Pro) <-> PPi + 2 H+ + AMP + L-Prolyl-tRNA(Pro) | cytosol | 6.1.1.15 | JH815518_1_68 | -
rxn06446_c0: L-Serine:tRNA(Ser) ligase (AMP-forming) | ATP + L-Serine + tRNA(Ser) <-> PPi + 2 H+ + AMP + L-Seryl-tRNA(Ser) | cytosol | 6.1.1.11 | JH815517_1_3 | -
rxn06447_c0: L-Threonine:tRNA(Thr) ligase (AMP-forming) | ATP + L-Threonine + tRNA(Thr) <-> PPi + 2 H+ + AMP + L-Threonyl-tRNA(Thr) | cytosol | 6.1.1.3 | JH815513_1_384 | -
rxn06448_c0: L-Tryptophan -tRNA(Trp) ligase (AMP-forming) | ATP + L-Tryptophan + tRNA(Trp) -> PPi + H+ + AMP + L-Tryptophanyl-tRNA(Trp) | cytosol | 6.1.1.2 | JH815514_1_190 | -
rxn06449_c0: L-Valine:tRNAVal ligase (AMP-forming) | ATP + L-Valine + tRNA(Val) <-> PPi + H+ + AMP + L-Valyl-tRNA(Val) | cytosol | 6.1.1.9 | JH815517_1_33 or JH815518_1_153 | -
rxn06936_c0: L-Aspartate:tRNA(Asp) ligase (AMP-forming) | ATP + L-Aspartate + tRNA(Asp) <-> PPi + H+ + AMP + L-Aspartyl-tRNA(Asp) | cytosol | 6.1.1.23 | JH815514_1_132 | -
rxn06937_c0: L-Glutamate:tRNA(Glu) ligase (AMP-forming) | ATP + L-Glutamate + tRNA-Glu -> PPi + H+ + AMP + L-Glutamyl-tRNA-Glu | cytosol | 6.1.1.17 | JH815517_1_53 | -
rxn08857_c0: Lysyl-tRNA synthetase | ATP + L-Lysine + tRNA(Lys) <-> PPi + H+ + AMP + L-Lysine-tRNA (Lys) | cytosol | 6.1.1.6 | JH815513_1_395 | -